One subsystem of Path2Models BMID000000140485, a genome-scale metabolic model of Atopobium parvulum (strain ATCC 33793 / DSM 20469 / JCM 10300 / VPI 0546): 3 reactions and 2 genes.
The model assigns no subsystems; reactions are grouped by the KEGG pathway of their KEGG reaction, so a group may be only a fragment of its pathway. Arrows are two-way because the pipeline did not curate directions.

1. L-Valine:2-oxoglutarate aminotransferase, EC 2.6.1.42, 2.6.1.6
   3-methyl-2-oxobutanoate + L-glutamate <-> L-valine zwitterion + 2-oxoglutarate  (intracellular)
   Genes: APAR_RS05490 or MetaCyc_GH57_1106_MONOMER

2. L-Isoleucine:2-oxoglutarate aminotransferase, EC 2.6.1.42, 2.6.1.67
   2-oxoglutarate + L-isoleucine zwitterion <-> (S)-3-methyl-2-oxovalerate + L-glutamate  (intracellular)
   Genes: APAR_RS05490 or MetaCyc_GH57_1106_MONOMER

3. L-Leucine:2-oxoglutarate aminotransferase, EC 2.6.1.42, 2.6.1.6, 2.6.1.67
   4-methyl-2-oxopentanoate + L-glutamate <-> L-leucine zwitterion + 2-oxoglutarate  (intracellular)
   Genes: APAR_RS05490 or MetaCyc_GH57_1106_MONOMER

Genes: APAR_RS05490, MetaCyc_GH57_1106_MONOMER

Subsystem: Glucosinolate biosynthesis